P1_C1 (Mvgnu/glyclact): Murein Biosynthesis
Organism: an organism or community that the file does not name
15 reactions and 21 genes.
The model file names no subsystems; reactions are grouped by the subsystem or pathway that their identifiers have in BiGG, VMH, KEGG or MetaCyc, so a group may be only a fragment of its pathway.

- 2 Undecaprenyl-diphospho-N-acetylmuramoyl-(N-acetylglucosamine)-L-ala-D-glu-meso-2,6-diaminopimeloyl-D-ala-D-ala [cytosol] -> 2 H+ [cytosol] + Two linked disacharide pentapeptide murein units (uncrosslinked, middle of chain) [periplasm] + 2 Undecaprenyl diphosphate [cytosol]. Murein polymerizing transglycosylase, encoded by PJILOCCA_00938 or PJILOCCA_01462 or PJILOCCA_03402 or PJILOCCA_03777 or (PJILOCCA_00455 and PJILOCCA_01462) or (PJILOCCA_00455 and PJILOCCA_03402) or (PJILOCCA_00455 and PJILOCCA_03777) or (PJILOCCA_00455 and PJILOCCA_01462 and PJILOCCA_03343) or (PJILOCCA_00455 and PJILOCCA_03157 and PJILOCCA_03343) or (PJILOCCA_00455 and PJILOCCA_03343 and PJILOCCA_03402) or (PJILOCCA_00455 and PJILOCCA_03343 and PJILOCCA_03777). MetaNetX MNXR143249.
- Two linked disacharide pentapeptide murein units (uncrosslinked, middle of chain) -> D-Alanine + Two disacharide linked murein units, pentapeptide crosslinked tetrapeptide (A2pm->D-ala) (middle of chain) in the periplasm. Murein crosslinking transpeptidase 1A:(A2pm->D-ala) (periplasm), encoded by PJILOCCA_00937 or PJILOCCA_01462 or PJILOCCA_02016 or PJILOCCA_02099 or PJILOCCA_03338 or PJILOCCA_03402 or (PJILOCCA_00937 and PJILOCCA_01462 and PJILOCCA_03338) or (PJILOCCA_00937 and PJILOCCA_03338 and PJILOCCA_03402). MetaNetX MNXR101426.
- H2O + Two disacharide linked murein units, pentapeptide crosslinked tetrapeptide (A2pm->D-ala) (middle of chain) -> D-Alanine + Two disacharide linked murein units, tetrapeptide corsslinked tetrapeptide (A2pm->D-ala) (middle of chain) in the periplasm. Murein D,D-carboxypeptidase (murein5px4p) (periplasm) (EC 3.4.16.4), encoded by PJILOCCA_00701 or PJILOCCA_00940 or PJILOCCA_01217 or PJILOCCA_01854 or PJILOCCA_03132. MetaNetX MNXR143206.
- H2O + Two disacharide linked murein units, pentapeptide crosslinked tetrapeptide (A2pm->D-ala) (middle of chain) -> D-Alanyl-D-alanine + Two disacharide linked murein units, tripeptide crosslinked tetrapeptide (A2pm->D-ala) (middle of chain) in the periplasm. Murein L,D-carboxypeptidase (murein5px4p) (periplasm) (EC 3.4.17.13), encoded by PJILOCCA_00103 or PJILOCCA_00393 or PJILOCCA_00585 or PJILOCCA_00720 or PJILOCCA_01903. MetaNetX MNXR143237.
- Two linked disacharide pentapeptide murein units (uncrosslinked, middle of chain) -> D-Alanyl-D-alanine + Two disacharide linked murein units, pentapeptide corsslinked tripeptide (A2pm->A2pm) (middle of chain) in the periplasm. Murein crosslinking transpeptidase 1B:(A2pm->A2pm) (periplasm), encoded by PJILOCCA_00103 or PJILOCCA_00585 or PJILOCCA_01462 or PJILOCCA_03402. MetaNetX MNXR143204.
- H2O + Two disacharide linked murein units, pentapeptide corsslinked tripeptide (A2pm->A2pm) (middle of chain) -> D-Alanyl-D-alanine + Two disacharide linked murein units, tripeptide crosslinked tripeptide (A2pm->A2pm) (middle of chain) in the periplasm. Murein L,D-carboxypeptidase (murein5px3p) (periplasm) (EC 3.4.17.13), encoded by PJILOCCA_00103 or PJILOCCA_00393 or PJILOCCA_00585 or PJILOCCA_00720 or PJILOCCA_01903. MetaNetX MNXR143241.
- H2O + Two linked disacharide pentapeptide murein units (uncrosslinked, middle of chain) -> D-Alanine + Two linked disacharide pentapeptide and tetrapeptide murein units (uncrosslinked, middle of chain) in the periplasm. Murein D,D-carboxypeptidase (murein5p5p) (periplasm) (EC 3.4.16.4), encoded by PJILOCCA_00701 or PJILOCCA_00940 or PJILOCCA_01217 or PJILOCCA_01854 or PJILOCCA_03132. MetaNetX MNXR101431.
- H2O + Two linked disacharide pentapeptide and tetrapeptide murein units (uncrosslinked, middle of chain) -> D-Alanine + Two linked disacharide tetrapeptide murein units (uncrosslinked, middle of chain) in the periplasm. Murein D,D-carboxypeptidase (murein5p4p) (periplasm) (EC 3.4.16.4), encoded by PJILOCCA_00701 or PJILOCCA_00940 or PJILOCCA_01217 or PJILOCCA_01854 or PJILOCCA_03132. MetaNetX MNXR143208.
- H2O + Two linked disacharide tetrapeptide murein units (uncrosslinked, middle of chain) -> D-Alanine + Two linked disacharide tetrapeptide and tripeptide murein units (uncrosslinked, middle of chain) in the periplasm. Murein L,D-carboxypeptidase (murein4p4p) (periplasm) (EC 3.4.17.13), encoded by PJILOCCA_00103 or PJILOCCA_00393 or PJILOCCA_00585 or PJILOCCA_00720 or PJILOCCA_01903. MetaNetX MNXR143238.
- H2O + Two linked disacharide tetrapeptide and tripeptide murein units (uncrosslinked, middle of chain) -> D-Alanine + Two linked disacharide tripeptide murein units (uncrosslinked, middle of chain) in the periplasm. Murein L,D-carboxypeptidase (murein4p3p) (periplasm) (EC 3.4.17.13), encoded by PJILOCCA_00103 or PJILOCCA_00393 or PJILOCCA_00585 or PJILOCCA_00720 or PJILOCCA_01903. MetaNetX MNXR143240.
- H2O + Two linked disacharide pentapeptide murein units (uncrosslinked, middle of chain) -> D-Alanyl-D-alanine + Two linked disacharide pentapeptide and tripeptide murein units (uncrosslinked, middle of chain) in the periplasm. Murein L,D-carboxypeptidase (murein5p5p) (periplasm) (EC 3.4.17.13), encoded by PJILOCCA_00103 or PJILOCCA_00393 or PJILOCCA_00585 or PJILOCCA_00720 or PJILOCCA_01903. MetaNetX MNXR143239.
- H2O + Two linked disacharide pentapeptide and tripeptide murein units (uncrosslinked, middle of chain) -> D-Alanine + Two linked disacharide tetrapeptide and tripeptide murein units (uncrosslinked, middle of chain) in the periplasm. Murein D,D-carboxypeptidase (murein5p3p) (periplasm) (EC 3.4.16.4), encoded by PJILOCCA_00701 or PJILOCCA_00940 or PJILOCCA_01217 or PJILOCCA_01854 or PJILOCCA_03132. MetaNetX MNXR143209.
- Two linked disacharide pentapeptide murein units (uncrosslinked, middle of chain) [periplasm] + Undecaprenyl-diphospho-N-acetylmuramoyl-(N-acetylglucosamine)-L-ala-D-glu-meso-2,6-diaminopimeloyl-D-ala-D-ala [cytosol] -> H+ [cytosol] + Three linked disacharide pentapeptide murein units (uncrosslinked, middle of chain) [periplasm] + Undecaprenyl diphosphate [cytosol]. Murein polymerizing transglycosylase 2 (three linked units), encoded by PJILOCCA_00938 or PJILOCCA_01462 or PJILOCCA_03402 or PJILOCCA_03777 or (PJILOCCA_00455 and PJILOCCA_01462) or (PJILOCCA_00455 and PJILOCCA_03402) or (PJILOCCA_00455 and PJILOCCA_03777) or (PJILOCCA_00455 and PJILOCCA_01462 and PJILOCCA_03343) or (PJILOCCA_00455 and PJILOCCA_03157 and PJILOCCA_03343) or (PJILOCCA_00455 and PJILOCCA_03343 and PJILOCCA_03402) or (PJILOCCA_00455 and PJILOCCA_03343 and PJILOCCA_03777). MetaNetX MNXR143250.
- Three linked disacharide pentapeptide murein units (uncrosslinked, middle of chain) -> 2 D-Alanine + Three disacharide linked murein units (pentapeptide crosslinked tetrapeptide (A2pm->D-ala) tetrapeptide corsslinked tetrapeptide (A2pm->D-ala)) (middle of chain) in the periplasm. Murein crosslinking transpeptidase 1A:(A2pm->D-ala) (periplasm), encoded by PJILOCCA_00937 or PJILOCCA_01462 or PJILOCCA_02016 or PJILOCCA_02099 or PJILOCCA_03338 or PJILOCCA_03402 or (PJILOCCA_00937 and PJILOCCA_01462 and PJILOCCA_03338) or (PJILOCCA_00937 and PJILOCCA_03338 and PJILOCCA_03402). MetaNetX MNXR143205.
- H2O + Three disacharide linked murein units (pentapeptide crosslinked tetrapeptide (A2pm->D-ala) tetrapeptide corsslinked tetrapeptide (A2pm->D-ala)) (middle of chain) -> D-Alanine + Three disacharide linked murein units (tetrapeptide crosslinked tetrapeptide (A2pm->D-ala) & tetrapeptide corsslinked tetrapeptide (A2pm->D-ala)) (middle of chain) in the periplasm. Murein D,D-carboxypeptidase (murein5px4px4p) (periplasm) (EC 3.4.16.4), encoded by PJILOCCA_00701 or PJILOCCA_00940 or PJILOCCA_01217 or PJILOCCA_01854 or PJILOCCA_03132. MetaNetX MNXR143207.